Histidine metabolism in an organism or community that the file does not name
Subsystem of GCF_000349945.1 (allons42/eBiota), a genome-scale metabolic model of an organism or community that the file does not name. It holds 15 reactions and 22 genes.
The model file names no subsystems; reactions are grouped by the subsystem or pathway that their identifiers have in BiGG, VMH, KEGG or MetaCyc, so a group may be only a fragment of its pathway.

- Allantoate + H2O <-> (-)-Ureidoglycolate + Urea in the cytosol. Allantoate amidinohydrolase  reversible (EC 3.5.3.4), encoded by WP_015436937.1.
- ATP + Alpha-D-Ribose 5-phosphate <-> AMP + H+ + 5-Phospho-alpha-D-ribose 1-diphosphate in the cytosol. Phosphoribosylpyrophosphate synthetase (EC 2.7.6.1), encoded by WP_015434342.1 or WP_015435124.1 or WP_015437959.1.
- ATP + 5-Phospho-alpha-D-ribose 1-diphosphate -> Diphosphate + 1-(5-Phosphoribosyl)-ATP in the cytosol. ATP phosphoribosyltransferase (EC 2.4.2.17), encoded by WP_015434401.1.
- H2O + 1-(5-Phosphoribosyl)-ATP -> H+ + Diphosphate + 1-(5-Phosphoribosyl)-AMP in the cytosol. Phosphoribosyl-ATP pyrophosphatase (EC 3.6.1.31), encoded by WP_015434409.1.
- H2O + 1-(5-Phosphoribosyl)-AMP -> 1-(5-Phosphoribosyl)-5-[(5-phosphoribosylamino)methylideneamino]imidazole-4-carboxamide in the cytosol. Phosphoribosyl-AMP cyclohydrolase (EC 3.5.4.19), encoded by WP_015434408.1.
- 1-(5-Phosphoribosyl)-5-[(5-phosphoribosylamino)methylideneamino]imidazole-4-carboxamide <-> 5-[(5-phospho-1-deoxyribulos-1-ylamino)methylideneamino]-1-(5-phosphoribosyl)imidazole-4-carboxamide in the cytosol. 1-(5-phosphoribosyl)-5-[(5-phosphoribosylamino)methylideneamino)imidazole-4-carboxamide isomerase (EC 5.3.1.16), encoded by WP_015434406.1.
- L-Glutamine + 5-[(5-phospho-1-deoxyribulos-1-ylamino)methylideneamino]-1-(5-phosphoribosyl)imidazole-4-carboxamide -> 5-Amino-1-(5-Phospho-D-ribosyl)imidazole-4-carboxamide + D-erythro-1-(Imidazol-4-yl)glycerol 3-phosphate + L-Glutamate + H+ in the cytosol. Imidazole-glycerol-3-phosphate synthase (EC 4.1.3.-), encoded by WP_015434407.1 or WP_015451716.1 or (WP_015434405.1 and WP_015434407.1).
- D-erythro-1-(Imidazol-4-yl)glycerol 3-phosphate -> H2O + 3-(Imidazol-4-yl)-2-oxopropyl phosphate in the cytosol. Imidazoleglycerol-phosphate dehydratase (EC 4.2.1.19), encoded by WP_015434404.1.
- L-Glutamate + 3-(Imidazol-4-yl)-2-oxopropyl phosphate -> 2-Oxoglutarate + L-Histidinol phosphate in the cytosol. Histidinol-phosphate transaminase (EC 2.6.1.9), encoded by WP_015434403.1 or WP_015437989.1.
- H2O + L-Histidinol phosphate -> L-Histidinol + Phosphate in the cytosol. Histidinol-phosphatase (EC 3.1.3.15), encoded by WP_015434381.1 or WP_015434624.1 or WP_015435760.1.
- H2O + L-Histidinol + 2 Nicotinamide adenine dinucleotide -> 3 H+ + L-Histidine + 2 Nicotinamide adenine dinucleotide - reduced in the cytosol. Histidinol dehydrogenase (EC 1.1.1.23), encoded by WP_015434402.1.
- L-Histidine -> Ammonium + Urocanate in the cytosol. Histidase r (EC 4.3.1.3), encoded by WP_041657435.1.
- H2O + Urocanate -> 4-Imidazolone-5-propanoate in the cytosol. Urocanase (EC 4.2.1.49), encoded by WP_015436888.1.
- H2O + 4-Imidazolone-5-propanoate -> H+ + N-Formimidoyl-L-glutamate in the cytosol. Imidazolonepropionase (EC 3.5.2.7), encoded by WP_015436886.1.
- H+ + H2O + N-Formimidoyl-L-glutamate -> L-Glutamate + Formamide in the cytosol. Formimidoylglutamase (EC 3.5.3.8), encoded by WP_015436887.1.